AGORA2 Escherichia coli KO11: Cell wall biosynthesis
Organism: Escherichia coli KO11
36 reactions and 22 genes.

1. Ethanolamine ammonia-lyase (ETHAAL), EC 4.3.1.7
   Ethanolamine → Acetaldehyde + Ammonium  (cytosol)
   Genes: KO11_RS11120 or KO11_RS11125

2. glucosamine-1-phosphate N-acetyltransferase (G1PACT), EC 2.3.1.157
   Acetyl-CoA + D-Glucosamine 1-phosphate → N-Acetyl-D-glucosamine 1-phosphate + CoA + H+  (cytosol)
   Genes: 595495.5.4695_5_4.peg

3. glutamine synthetase (uaaAgld) (GLNSP1), EC 6.3.1.2
   ATP + Ammonium + Undecaprenyl-diphospho-N-acetylmuramoyl-(N-acetylglucosamine)-L-alanyl-D-glutamyl-L-lysyl-D-alanyl-D-alanine → ADP + H+ + phosphate + Undecaprenyl-diphospho-N-acetylmuramoyl-(N-acetylglucosamine)-L-alanyl-D-glutaminyl-L-lysyl-D-alanyl-D-alanine  (cytosol)
   Genes: KO11_RS04605

4. 3-hydroxybutyryl-CoA dehydrogenase (HBCD), EC 1.1.1.157
   3-hydroxyadipyl-CoA + NAD+ → 2 H+ + NADH + 3-Oxoadipyl-CoA  (cytosol)

5. Hexadecanoyl(palmitoyl)-glycerol-3-phosphate O-acyltransferase (HDG3PACT)
   Glycerol 3-phosphate + fa6coa,Iso-C16:0 CoA Isohexadecanoyl-CoA ⇌ 1-hexadecanoyl-sn-glycerol 3-phosphate + CoA  (cytosol)
   Genes: KO11_RS02235 or (KO11_RS18095 and KO11_RS07760)

6. phosphoglucosamine mutase (PGAMT), EC 5.4.2.10
   D-Glucosamine 1-phosphate ⇌ D-Glucosamine 6-phosphate  (cytosol)
   Genes: 595495.5.548_3.peg

7. Stearoyl-glycerol-3-phosphate O-acyltransferase (SGAT)
   Glycerol 3-phosphate + Stearoyl-CoA (n-C18:0CoA) → 1-octadecanoyl-sn-glycerol 3-phosphate + CoA  (cytosol)
   Genes: KO11_RS02235 or (KO11_RS18095 and KO11_RS07760)

8. Tetradecanoyl-CoA(myristoyl)-glycerol-3-phosphate O-acyltransferase (TDG3PACT)
   Glycerol 3-phosphate + Tetradecanoyl-CoA (n-C14:0CoA) ⇌ 1-tetradecanoyl-sn-glycerol 3-phosphate + CoA  (cytosol)
   Genes: KO11_RS02235 or (KO11_RS07760 and KO11_RS18095)

9. dTDP-4-amino-4,6-dideoxy-D-glucose transaminase (TDPAGTA), EC 2.6.1.59
   dTDP-4-dehydro-6-deoxy-alpha-D-glucose(2-) + L-glutamate → 2-Oxoglutarate + dTDP-4-amino-4,6-dideoxy-D-galactose  (cytosol)
   Genes: KO11_RS04170

10. dTDP-4-amino-4,6-dideoxy-D-glucose acetyltransferase (TDPADGAT), EC 2.3.1.210
   Acetyl-CoA + dTDP-4-amino-4,6-dideoxy-D-galactose → CoA + dTDP-4-acetamido-4,6-dideoxy-D-galactose + H+  (cytosol)
   Genes: KO11_RS04165

11. DTDP-4-Dehydrorhamnose 3, 5-Epimerase (TDPDRE), EC 5.1.3.13
   dTDP-4-dehydro-6-deoxy-alpha-D-glucose(2-) → dTDP-4-dehydro-6-deoxy-L-mannose(2-)  (cytosol)

12. myristoyl-lipoteichoic acid synthesis (n=24), linked, N-acetylglucosamine substituted (TECA5S140), EC 2.7.8.-
   Myristoyllipoteichoic acid (n=24), linked, unsubstituted + 24 UDP-N-acetyl-alpha-D-glucosamine(2-) ⇌ 24 H+ + Myristoyllipoteichoic acid (n=24), linked, N-acetyl-D-glucosamine + 24 UDP  (cytosol)
   Genes: KO11_RS04135

13. palmitoyl-lipoteichoic acid synthesis (n=24), linked, N-acetylglucosamine substituted (TECA5S160), EC 2.7.8.-
   Palmitoyllipoteichoic acid (n=24), linked, unsubstituted + 24 UDP-N-acetyl-alpha-D-glucosamine(2-) ⇌ 24 H+ + Palmitoyllipoteichoic acid (n=24), linked, N-acetyl-D-glucosamine + 24 UDP  (cytosol)
   Genes: KO11_RS04135

14. stearoyl-lipoteichoic acid synthesis (n=24), linked, N-acetylglucosamine substituted (TECA5S180), EC 2.7.8.-
   Stearoyllipoteichoic acid (n=24), linked, unsubstituted + 24 UDP-N-acetyl-alpha-D-glucosamine(2-) ⇌ 24 H+ + Stearoyllipoteichoic acid (n=24), linked, N-acetyl-D-glucosamine + 24 UDP  (cytosol)
   Genes: KO11_RS04135

15. anteisopentadecanoyl-lipoteichoic acid synthesis (n=24), linked, N-acetylglucosamine substituted (TECA5SAI15), EC 2.7.8.-
   Anteisopentadecanoyllipoteichoic acid (n=24), linked, unsubstituted + 24 UDP-N-acetyl-alpha-D-glucosamine(2-) ⇌ Anteisopentadecanoyllipoteichoic acid (n=24), linked, N-acetyl-D-glucosamine + 24 H+ + 24 UDP  (cytosol)
   Genes: KO11_RS04135

16. anteisoheptadecanoyl-lipoteichoic acid synthesis (n=24), linked, N-acetylglucosamine substituted (TECA5SAI17), EC 2.7.8.-
   Anteisoheptadecanoyllipoteichoic acid (n=24), linked, unsubstituted + 24 UDP-N-acetyl-alpha-D-glucosamine(2-) ⇌ Anteisoheptadecanoyllipoteichoic acid (n=24), linked, N-acetyl-D-glucosamine + 24 H+ + 24 UDP  (cytosol)
   Genes: KO11_RS04135

17. isotetradecanoyl-lipoteichoic acid synthesis (n=24), linked, N-acetylglucosamine substituted (TECA5SI14), EC 2.7.8.-
   Isotetradecanoyllipoteichoic acid (n=24), linked, unsubstituted + 24 UDP-N-acetyl-alpha-D-glucosamine(2-) ⇌ 24 H+ + Isotetradecanoyllipoteichoic acid (n=24), linked, N-acetyl-D-glucosamine + 24 UDP  (cytosol)
   Genes: KO11_RS04135

18. isopentadecanoyl-lipoteichoic acid synthesis (n=24), linked, N-acetylglucosamine substituted (TECA5SI15), EC 2.7.8.-
   Isopentadecanoyllipoteichoic acid (n=24), linked, unsubstituted + 24 UDP-N-acetyl-alpha-D-glucosamine(2-) ⇌ 24 H+ + Isopentadecanoyllipoteichoic acid (n=24), linked, N-acetyl-D-glucosamine + 24 UDP  (cytosol)
   Genes: KO11_RS04135

19. isohexadecanoyl-lipoteichoic acid synthesis (n=24), linked, N-acetylglucosamine substituted (TECA5SI16), EC 2.7.8.-
   Isohexadecanoyllipoteichoic acid (n=24), linked, unsubstituted + 24 UDP-N-acetyl-alpha-D-glucosamine(2-) ⇌ 24 H+ + Isohexadecanoyllipoteichoic acid (n=24), linked, N-acetyl-D-glucosamine + 24 UDP  (cytosol)
   Genes: KO11_RS04135

20. isoheptadecanoyl-lipoteichoic acid synthesis (n=24), linked, N-acetylglucosamine substituted (TECA5SI17), EC 2.7.8.-
   Isoheptadecanoyllipoteichoic acid (n=24), linked, unsubstituted + 24 UDP-N-acetyl-alpha-D-glucosamine(2-) ⇌ 24 H+ + Isoheptadecanoyllipoteichoic acid (n=24), linked, N-acetyl-D-glucosamine + 24 UDP  (cytosol)
   Genes: KO11_RS04135

21. UDP-N-acetylenolpyruvoylglucosamine reductase (UAPGR), EC 1.1.1.158
   H+ + NADPH + UDP-N-acetyl-3-O-(1-carboxyvinyl)-D-glucosamine → NADP+ + UDP-N-acetylmuramate  (cytosol)
   Genes: KO11_RS02615

22. UDP-N-acetylmuramoyl-L-alanine synthetase (UAMAS), EC 6.3.2.8
   L-alanine + ATP + UDP-N-acetylmuramate → ADP + H+ + phosphate + UDP-N-acetylmuramoyl-L-alanine  (cytosol)
   Genes: KO11_RS00465

23. UDP-N-acetylmuramoyl-L-alanyl-D-glutamate synthetase (UAMAGS), EC 6.3.2.9
   ATP + D-Glutamate + UDP-N-acetylmuramoyl-L-alanine → ADP + H+ + phosphate + UDP-N-acetylmuramoyl-L-alanyl-D-glutamate  (cytosol)
   Genes: KO11_RS00450

24. UDP-N-acetylmuramoyl-L-alanyl-D-glutamyl-meso-2,6-diaminopimelate synthetase (UAAGDS), EC 6.3.2.13
   meso-2,6-Diaminoheptanedioate + ATP + UDP-N-acetylmuramoyl-L-alanyl-D-glutamate → ADP + H+ + phosphate + UDP-N-acetylmuramoyl-L-alanyl-D-gamma-glutamyl-meso-2,6-diaminopimelate  (cytosol)
   Genes: KO11_RS00435

25. UDP-N-acetylmuramoyl-L-alanyl-D-glutamyl-meso-2,6-diaminopimeloyl-D-alanyl-D-alanine synthetase (UGMDDS), EC 6.3.2.15
   D-Alanyl-D-alanine + ATP + UDP-N-acetylmuramoyl-L-alanyl-D-gamma-glutamyl-meso-2,6-diaminopimelate → ADP + H+ + phosphate + UDP-N-acetylmuramoyl-L-alanyl-D-glutamyl-meso-2,6-diaminopimeloyl-D-alanyl-D-alanine  (cytosol)

26. phospho-N-acetylmuramoyl-pentapeptide-transferase (meso-2,6-diaminopimelate) (PAPPT3), EC 2.7.8.13
   Undecaprenyl phosphate + UDP-N-acetylmuramoyl-L-alanyl-D-glutamyl-meso-2,6-diaminopimeloyl-D-alanyl-D-alanine → Undecaprenyl-diphospho-N-acetylmuramoyl-L-alanyl-D-glutamyl-meso-2,6-diaminopimeloyl-D-alanyl-D-alanine + UMP  (cytosol)
   Genes: KO11_RS00445

27. UDP-N-acetylglucosamine-N-acetylmuramyl-(pentapeptide)pyrophosphoryl-undecaprenol N-acetylglucosamine transferase (UAGPT3), EC 2.4.1.227
   UDP-N-acetyl-alpha-D-glucosamine(2-) + Undecaprenyl-diphospho-N-acetylmuramoyl-L-alanyl-D-glutamyl-meso-2,6-diaminopimeloyl-D-alanyl-D-alanine → H+ + Undecaprenyl-diphospho-N-acetylmuramoyl-(N-acetylglucosamine)-L-ala-D-glu-meso-2,6-diaminopimeloyl-D-ala-D-ala + UDP  (cytosol)
   Genes: KO11_RS00460

28. glutamine synthetase (uaagmda) (GLNSP3), EC 6.3.1.2
   ATP + Ammonium + Undecaprenyl-diphospho-N-acetylmuramoyl-(N-acetylglucosamine)-L-ala-D-glu-meso-2,6-diaminopimeloyl-D-ala-D-ala → ADP + H+ + phosphate + Undecaprenyl-diphospho-N-acetylmuramoyl-(N-acetylglucosamine)-L-alanyl-D-glutaminyl-meso-2,6-diaminopimeloyl-D-alanyl-D-alanine  (cytosol)
   Genes: KO11_RS04605

29. Peptidoglycan subunit synthesis (PEPGLY)
   Peptidoglycan polymer (n-1 subunits) + H+ + Undecaprenyl-diphospho-N-acetylmuramoyl-(N-acetylglucosamine)-L-ala-D-glu-meso-2,6-diaminopimeloyl-D-ala-D-ala → Peptidoglycan polymer (n subunits) + CO2 + Undecaprenyl diphosphate  (cytosol)
   Genes: KO11_RS00760 or KO11_RS06130

30. undecaprenyl-diphosphatase (UDCPDP), EC 3.6.1.27
   H2O + Undecaprenyl diphosphate → H+ + phosphate + Undecaprenyl phosphate  (cytosol)
   Genes: KO11_RS07770

31. UDP-N-acetylglucosamine:undecaprenylphosphate N-acetylglucosamine -1-phosphate transferase (ACGAMT), EC 2.7.8.33
   UDP-N-acetyl-alpha-D-glucosamine(2-) + Undecaprenyl phosphate → UMP + Undecaprenyl diphospho N-acetyl-glucosamine  (cytosol)
   Genes: KO11_RS04135

32. phospho-N-acetylmuramoyl-pentapeptide-transferase (gamma-glutamate) (PAPPT2), EC 2.7.8.13
   UDP-N-acetylmuramoyl-L-alanyl-gamma-D-glutamyl-L-lysyl-D-alanyl-D-alanine + Undecaprenyl phosphate → Undecaprenyl-diphospho-N-acetylmuramoyl-L-alanyl-gamma-D-glutamyl-L-lysyl-D-alanyl-D-alanine + UMP  (cytosol)
   Genes: KO11_RS00445

33. UDP-N-acetylglucosamine-N-acetylmuramyl-(pentapeptide)pyrophosphoryl-undecaprenol N-acetylglucosamine transferase (UAGPT2), EC 2.4.1.227
   Undecaprenyl-diphospho-N-acetylmuramoyl-L-alanyl-gamma-D-glutamyl-L-lysyl-D-alanyl-D-alanine + UDP-N-acetyl-alpha-D-glucosamine(2-) → H+ + Undecaprenyl-diphospho-N-acetylmuramoyl-(N-acetylglucosamine)-L-alanyl-gamma-D-glutamyl-L-lysyl-D-alanyl-D-alanine + UDP  (cytosol)
   Genes: KO11_RS00460

34. glutamine synthetase (uaaGgla) (GLNSP2), EC 6.3.1.2
   ATP + Ammonium + Undecaprenyl-diphospho-N-acetylmuramoyl-(N-acetylglucosamine)-L-alanyl-gamma-D-glutamyl-L-lysyl-D-alanyl-D-alanine → ADP + H+ + phosphate + Undecaprenyl-diphospho-N-acetylmuramoyl-(N-acetylglucosamine)-L-alanyl-D-isoglutaminyl-L-lysyl-D-alanyl-D-alanine  (cytosol)
   Genes: KO11_RS04605

35. Undecaprenyl diphosphate synthase (UDCPDPS), EC 2.5.1.31
   Farnesyl diphosphate + 8 Isopentenyl diphosphate → 8 Diphosphate + Undecaprenyl diphosphate  (cytosol)
   Genes: KO11_RS00875

36. URFGTT, EC 2.1.1.-
   2-Octaprenyl-6-methoxy-1,4-benzoquinone + S-Adenosyl-L-methionine → 2-Octaprenyl-3-methyl-6-methoxy-1,4-benzoquinone + S-Adenosyl-L-homocysteine + H+  (cytosol)
   Genes: 595495.5.4605_13.peg